One subsystem of KBase model GCF_000006685.1, a genome-scale metabolic model of Chlamydia muridarum str. Nigg: 4 reactions.
The model file names no subsystems; reactions are grouped by the subsystem or pathway that their identifiers have in BiGG, VMH, KEGG or MetaCyc, so a group may be only a fragment of its pathway.

1. N-carbamyl-L-glutamate amidohydrolase, EC 3.5.1.87
   CO2 + NH3 + L-Glutamate -> H2O + 2 H+ + N-Carbamyl-L-glutamate  (cytosol)
   KEGG R00254

2. rxn03329
   H+ + N-Carbamyl-L-glutamate -> H2O + Hydantoin-propionate  (cytosol)
   KEGG R04875

3. 4,5-Dihydro-4-oxo-5-imidazolepropanoate hydro-lyase, EC 4.2.1.49
   H+ + 4-Imidazolone-5-propanoate -> H2O + Urocanate  (cytosol)
   KEGG R02914

4. L-histidine ammonia-lyase (urocanate-forming), EC 4.3.1.3
   NH3 + Urocanate -> L-Histidine  (cytosol)
   KEGG R01168

Subsystem: Histidine metabolism